# Vitamin B6 metabolism - Stutzerimonas stutzeri 28a24
KEGG pathway pstt00750
Organism: Stutzerimonas stutzeri 28a24 (Prokaryotes > Bacteria > other Gammaproteobacteria > Stutzerimonas)
The steps and any description are KEGG's general ones. This genome's genes are matched to them by orthology.
Only part of this genome's gene assignments is listed here.
Class: Metabolism > Metabolism of cofactors and vitamins

[Pyridoxal phosphate biosynthesis, erythrose-4P => pyridoxal-P (module M00124, complete in this genome)]
(1) D-Erythrose 4-phosphate <=> 4-Phospho-D-erythronate. D-Erythrose 4-phosphate + NAD+ + H2O <=> 4-Phospho-D-erythronate + NADH + H+ (R01825, EC 1.2.1.72). Catalysed by D-erythrose 4-phosphate dehydrogenase: gapA (CH92_19580).
(2) 4-Phospho-D-erythronate <=> 2-Oxo-3-hydroxy-4-phosphobutanoate. 4-Phospho-D-erythronate + NAD+ <=> 2-Oxo-3-hydroxy-4-phosphobutanoate + NADH + H+ (R04210, EC 1.1.1.290). Catalysed by erythronate-4-phosphate dehydrogenase: CH92_08520.
(3) 2-Oxo-3-hydroxy-4-phosphobutanoate <=> O-Phospho-4-hydroxy-L-threonine. O-Phospho-4-hydroxy-L-threonine + 2-Oxoglutarate <=> 2-Oxo-3-hydroxy-4-phosphobutanoate + L-Glutamate (R05085, EC 2.6.1.52). Catalysed by phosphoserine aminotransferase: CH92_08370.
(4) O-Phospho-4-hydroxy-L-threonine => 2-Amino-3-oxo-4-phosphonooxybutyrate. O-Phospho-4-hydroxy-L-threonine + NAD+ <=> 2-Amino-3-oxo-4-phosphonooxybutyrate + NADH + H+ (R05681, EC 1.1.1.262). Catalysed by 4-hydroxythreonine-4-phosphate dehydrogenase: CH92_02790.
(5) 2-Amino-3-oxo-4-phosphonooxybutyrate => 3-Amino-2-oxopropyl phosphate. 2-Amino-3-oxo-4-phosphonooxybutyrate <=> 3-Amino-2-oxopropyl phosphate + CO2 (R07406, EC 1.1.1.262). Catalysed by 4-hydroxythreonine-4-phosphate dehydrogenase: CH92_02790.
(6) 3-Amino-2-oxopropyl phosphate => Pyridoxine phosphate. 3-Amino-2-oxopropyl phosphate + 1-Deoxy-D-xylulose 5-phosphate <=> Pyridoxine phosphate + Orthophosphate + 2 H2O (R05838, EC 2.6.99.2). Catalysed by pyridoxine 5-phosphate synthase: CH92_05585.
(7) Pyridoxine phosphate => Pyridoxal phosphate. Pyridoxine phosphate + Oxygen <=> Hydrogen peroxide + Pyridoxal phosphate (R00278, EC 1.4.3.5). Catalysed by pyridoxamine 5'-phosphate oxidase: CH92_06295.

[Further reactions]
O-Phospho-4-hydroxy-L-threonine => 4-Hydroxy-L-threonine. O-Phospho-4-hydroxy-L-threonine + H2O <=> 4-Hydroxy-L-threonine + Orthophosphate (R05086, EC 4.2.3.1). Catalysed by threonine synthase: CH92_05345.
Pyridoxine <=> Pyridoxal. Pyridoxine + Oxygen <=> Pyridoxal + Hydrogen peroxide (R01711, EC 1.4.3.5). Catalysed by pyridoxamine 5'-phosphate oxidase: CH92_06295.
Pyridoxamine phosphate => Pyridoxal phosphate. Pyridoxamine phosphate + H2O + Oxygen <=> Pyridoxal phosphate + Ammonia + Hydrogen peroxide (R00277, EC 1.4.3.5). Catalysed by pyridoxamine 5'-phosphate oxidase: CH92_06295.
Pyridoxamine <=> Pyridoxal. Pyridoxamine + H2O + Oxygen <=> Pyridoxal + Ammonia + Hydrogen peroxide (R01710, EC 1.4.3.5). Catalysed by pyridoxamine 5'-phosphate oxidase: CH92_06295.

[Modules complete in this genome]
Pyridoxal phosphate biosynthesis, erythrose-4P => pyridoxal-P (M00124)
